KBase model GCF_000009825.1: Nicotinate and nicotinamide metabolism
Organism: Shouchella clausii KSM-K16
12 reactions and 13 genes.
The model file names no subsystems; reactions are grouped by the subsystem or pathway that their identifiers have in BiGG, VMH, KEGG or MetaCyc, so a group may be only a fragment of its pathway.

1. Nicotinamide ribonucleotide phosphohydrolase (rxn01670_c0), EC 3.1.3.5
   H2O + Nicotinamide ribonucleotide -> Phosphate + N-Ribosylnicotinamide  (cytosol)
   Genes: ABC_RS05140 and ABC_RS07620

2. N-Ribosylnicotinamide:orthophosphate ribosyltransferase (rxn01646_c0), EC 2.4.2.1
   Phosphate + N-Ribosylnicotinamide <-> H+ + Nicotinamide + Ribose 1-phosphate  (cytosol)
   Genes: (ABC_RS19245 and ABC_RS20780) or ABC_RS19245

3. Nicotinamide amidohydrolase (rxn00938_c0), EC 3.5.1.19, 3.5.1.4
   H2O + Nicotinamide -> NH3 + Niacin  (cytosol)
   Genes: ABC_RS16175 and ABC_RS05155

4. Nicotinate D-ribonucleoside:orthophosphate ribosyltransferase (rxn01647_c0), EC 2.4.2.1
   Phosphate + Nicotinate D-ribonucleoside <-> H+ + Niacin + Ribose 1-phosphate  (cytosol)
   Genes: ABC_RS19245 and ABC_RS20780

5. Nicotinate D-ribonucleotide:diphosphate phosphoribosyltransferase (rxn01265_c0), EC 2.4.2.11
   PPi + Nicotinate ribonucleotide <-> PRPP + Niacin  (cytosol)
   Genes: ABC_RS20490

6. Nicotinate-nucleotide:pyrophosphate phosphoribosyltransferase (carboxylating) (rxn02402_c0), EC 2.4.2.19
   H+ + PRPP + Quinolinate -> CO2 + PPi + Nicotinate ribonucleotide  (cytosol)
   Genes: ABC_RS08135

7. Nicotinate D-ribonucleotide phosphohydrolase (rxn02400_c0), EC 3.1.3.5
   H2O + Nicotinate ribonucleotide -> Phosphate + Nicotinate D-ribonucleoside  (cytosol)
   Genes: ABC_RS05140 and ABC_RS07620

8. ATP:nicotinamide-nucleotide adenylyltransferase (rxn02155_c0), EC 2.7.7.1, 2.7.7.18
   ATP + Nicotinate ribonucleotide <-> PPi + Deamido-NAD  (cytosol)
   Genes: ABC_RS08605

9. deamido-NAD+:ammonia ligase (AMP-forming) (rxn00138_c0), EC 6.3.1.5, 6.3.5.1
   ATP + NH3 + Deamido-NAD -> NAD + PPi + AMP + 2 H+  (cytosol)
   Genes: ABC_RS11220

10. ATP:NAD+ 2'-phosphotransferase (rxn00077_c0), EC 2.7.1.23
   ATP + NAD <-> NADP + ADP + H+  (cytosol)
   Genes: ABC_RS13140

11. L-aspartate:oxygen oxidoreductase (rxn00338_c0), EC 1.4.3.16
   O2 + L-Aspartate -> H2O2 + H+ + Iminoaspartate  (cytosol)
   Genes: ABC_RS08130

12. glycerone phosphate:iminosuccinate alkyltransferase (cyclizing) (rxn02988_c0), EC 2.5.1.72
   Glycerone-phosphate + Iminoaspartate -> 2 H2O + Phosphate + Quinolinate  (cytosol)
   Genes: ABC_RS08140

Genes: ABC_RS08140, ABC_RS05140, ABC_RS07620, ABC_RS08135, ABC_RS16175, ABC_RS05155, ABC_RS08605, ABC_RS19245, ABC_RS20780, ABC_RS20490, ABC_RS13140, ABC_RS08130, ABC_RS11220